# Metabolic pathways - Polypterus senegalus (gray bichir) (part 5 of 13)
KEGG pathway psex01100
Organism: Polypterus senegalus (gray bichir) (Eukaryotes > Animals > Fishes > other Actinopterygii)
Projected from a reference pathway through KEGG orthologs, so not all of it need apply to this organism.

C10-C20 isoprenoid biosynthesis, non-plant eukaryotes (module M00367, complete in this genome):
3) trans,trans-Farnesyl diphosphate + Isopentenyl diphosphate <=> Geranylgeranyl diphosphate. trans,trans-Farnesyl diphosphate + Isopentenyl diphosphate <=> Diphosphate + Geranylgeranyl diphosphate (R02061, EC 2.5.1.29). Catalysed by geranylgeranyl diphosphate synthase, type III: ggps1.

Inositol phosphate metabolism, Ins(1,3,4)P3 => phytate (module M00132, complete in this genome):
1) 1D-myo-Inositol 1,3,4-trisphosphate <=> 1D-myo-Inositol 1,3,4,6-tetrakisphosphate. ATP + 1D-myo-Inositol 1,3,4-trisphosphate <=> ADP + 1D-myo-Inositol 1,3,4,6-tetrakisphosphate (R03429, EC 2.7.1.159). Catalysed by inositol-1,3,4-trisphosphate 5/6-kinase / inositol-tetrakisphosphate 1-kinase: 120533699.
2) 1D-myo-Inositol 1,3,4,6-tetrakisphosphate <=> 1D-myo-Inositol 1,3,4,5,6-pentakisphosphate. ATP + 1D-myo-Inositol 1,3,4,6-tetrakisphosphate <=> ADP + 1D-myo-Inositol 1,3,4,5,6-pentakisphosphate (R03478, EC 2.7.1.140). Catalysed by inositol-polyphosphate multikinase: ipmkb (120540677).
3) 1D-myo-Inositol 1,3,4,5,6-pentakisphosphate <=> Phytic acid. Phytic acid + ADP <=> 1D-myo-Inositol 1,3,4,5,6-pentakisphosphate + ATP (R05202, EC 2.7.1.158). Catalysed by inositol-pentakisphosphate 2-kinase: ippk (120540253).

Glycosaminoglycan biosynthesis, chondroitin sulfate backbone (module M00058, complete in this genome):
1) (Gal)2 (GlcA)1 (Xyl)1 (Ser)1 <=> (Gal)2 (GalNAc)1 (GlcA)1 (Xyl)1 (Ser)1. UDP-N-acetyl-D-galactosamine + G00157 <=> UDP + G00158 (R05929, EC 2.4.1.174). Catalysed by chondroitin sulfate N-acetylgalactosaminyltransferase 1/2: csgalnact1a (120527199), csgalnact2 (120529200).
2) (Gal)2 (GalNAc)1 (GlcA)1 (Xyl)1 (Ser)1 <=> (Gal)2 (GalNAc)1 (GlcA)2 (Xyl)1 (Ser)1. UDP-D-glucuronate + G00158 <=> UDP + G00159 (R05931, EC 2.4.1.226). Catalysed by chondroitin polymerizing factor: chpfa (120531726); chondroitin polymerizing factor 2: chpf2 (120529439); chondroitin sulfate synthase: 120532960, chsy1 (120541242).
3) (Gal)2 (GalNAc)1 (GlcA)2 (Xyl)1 (Ser)1 <=> (Gal)2 (GalNAc)2 (GlcA)2 (Xyl)1 (Ser)1. UDP-N-acetyl-D-galactosamine + G00159 <=> UDP + G00160 (R05932, EC 2.4.1.175). Catalysed by chondroitin polymerizing factor: chpfa; chondroitin sulfate synthase: 120532960, chsy1.

Glycosaminoglycan biosynthesis, heparan sulfate backbone (module M00059, complete in this genome):
1) (Gal)2 (GlcA)1 (Xyl)1 (Ser)1 <=> (Gal)2 (GlcA)1 (GlcNAc)1 (Xyl)1 (Ser)1. UDP-N-acetyl-D-glucosamine + G00157 <=> UDP + G00162 (R05930, EC 2.4.1.223). Catalysed by alpha-1,4-N-acetylglucosaminyltransferase EXTL2: extl2 (120537987); alpha-1,4-N-acetylglucosaminyltransferase EXTL3: extl3 (120516255).
2) (Gal)2 (GlcA)1 (GlcNAc)1 (Xyl)1 (Ser)1 <=> (Gal)2 (GlcA)2 (GlcNAc)1 (Xyl)1 (Ser)1. UDP-D-glucuronate + G00162 <=> UDP + G00163 (R05935, EC 2.4.1.225). Catalysed by glucuronyl/N-acetylglucosaminyl transferase EXT2: ext2 (120517016).
3) (Gal)2 (GlcA)2 (GlcNAc)1 (Xyl)1 (Ser)1 <=> (Gal)2 (GlcA)2 (GlcNAc)2 (Xyl)1 (Ser)1. UDP-N-acetyl-D-glucosamine + G00163 <=> UDP + G00164 (R05936, EC 2.4.1.224). Catalysed by alpha-1,4-N-acetylglucosaminyltransferase EXTL3: extl3.

Creatine pathway (module M00047, complete in this genome):
1) L-Arginine <=> Guanidinoacetate. L-Arginine + Glycine <=> L-Ornithine + Guanidinoacetate (R00565, EC 2.1.4.1). Catalysed by glycine amidinotransferase: gatm (120541311).
2) Guanidinoacetate <=> Creatine. S-Adenosyl-L-methionine + Guanidinoacetate <=> S-Adenosyl-L-homocysteine + Creatine (R01883, EC 2.1.1.2). Catalysed by guanidinoacetate N-methyltransferase: gamt (120537883).
3) Creatine <=> Phosphocreatine. ATP + Creatine <=> ADP + Phosphocreatine (R01881, EC 2.7.3.2). Catalysed by creatine kinase: 120518694, ckmt2b (120532846), ckmt1 (120541433).
4) Phosphocreatine <=> Creatinine. Phosphocreatine <=> Creatinine + Orthophosphate (R07420). Non-enzymatic.

Proline biosynthesis, glutamate => proline (module M00015, complete in this genome):
1) L-Glutamate <=> L-Glutamyl 5-phosphate. ATP + L-Glutamate <=> ADP + L-Glutamyl 5-phosphate (R00239, EC 2.7.2.11). Catalysed by delta-1-pyrroline-5-carboxylate synthetase: aldh18a1 (120543207).
2) L-Glutamyl 5-phosphate <=> L-Glutamate 5-semialdehyde. L-Glutamate 5-semialdehyde + Orthophosphate + NADP+ <=> L-Glutamyl 5-phosphate + NADPH + H+ (R03313, EC 1.2.1.41). Catalysed by delta-1-pyrroline-5-carboxylate synthetase: aldh18a1.
3) L-Glutamate 5-semialdehyde <=> (S)-1-Pyrroline-5-carboxylate. L-Glutamate 5-semialdehyde <=> (S)-1-Pyrroline-5-carboxylate + H2O (R03314). Non-enzymatic.
4) (S)-1-Pyrroline-5-carboxylate <=> L-Proline. Reaction R01251 (pycr1a, pycr3), as in step 3 of module M00972.

Acylglycerol degradation (module M00098, complete in this genome):
1) Triacylglycerol <=> 1,2-Diacyl-sn-glycerol. Triacylglycerol + H2O <=> 1,2-Diacyl-sn-glycerol + Fatty acid (R02250, EC 3.1.1.3). Catalysed by bile salt-stimulated lipase: cel.2 (120536020); patatin-like phospholipase domain-containing protein 3: pnpla3 (120534329); pancreatic lipase-related protein 1: 120515842, 120515851; patatin-like phospholipase domain-containing protein 2: pnpla2 (120535878); hepatic triacylglycerol lipase: lipca (120539903); endothelial lipase: lipg (120527221).
2) 1,2-Diacyl-sn-glycerol <=> 1-Acylglycerol. 1,2-Diacyl-sn-glycerol + H2O <=> 1-Acylglycerol + Fatty acid (R02687, EC 3.1.1.3). Catalysed by bile salt-stimulated lipase: cel.2; patatin-like phospholipase domain-containing protein 3: pnpla3; pancreatic lipase-related protein 1: 120515842, 120515851; patatin-like phospholipase domain-containing protein 2: pnpla2; hepatic triacylglycerol lipase: lipca; endothelial lipase: lipg.
3) 1-Acylglycerol <=> Glycerol. 1-Acylglycerol + H2O <=> Glycerol + Fatty acid (R01351, EC 3.1.1.23). Catalysed by acylglycerol lipase: mgll (120540347); abhydrolase domain-containing protein 16A: abhd16a (120538990).

Glycosphingolipid biosynthesis, ganglio series, LacCer => GT3 (module M00069, complete in this genome):
1) Lactosylceramide <=> GM3. CMP-N-acetylneuraminate + Lactosylceramide <=> CMP + GM3 (R05937, EC 2.4.3.9). Catalysed by lactosylceramide alpha-2,3-sialyltransferase (sialyltransferase 9): st3gal5 (120527872).
2) GM3 <=> GD3. CMP-N-acetylneuraminate + GM3 <=> CMP + GD3 (R05940, EC 2.4.3.8). Catalysed by alpha-N-acetylneuraminate alpha-2,8-sialyltransferase (sialyltransferase 8A): st8sia1 (120534204).
3) GD3 <=> GT3. CMP-N-acetylneuraminate + GD3 <=> CMP + GT3 (R05947, EC 2.4.3.8). Catalysed by alpha-N-acetyl-neuraminate alpha-2,8-sialyltransferase (sialyltransferase 8E): st8sia5 (120527338); alpha-N-acetylneuraminate alpha-2,8-sialyltransferase (sialyltransferase 8A): st8sia1.

Phosphatidylcholine (PC) biosynthesis, choline => PC (module M00090, complete in this genome):
1) Choline <=> Choline phosphate. ATP + Choline <=> ADP + Choline phosphate (R01021, EC 2.7.1.32). Catalysed by choline/ethanolamine kinase: chka (120516906), chkb (120534163).
2) Choline phosphate <=> CDP-choline. CTP + Choline phosphate <=> Diphosphate + CDP-choline (R01890, EC 2.7.7.15). Catalysed by choline-phosphate cytidylyltransferase: pcyt1bb (120523901), 120536292.
3) CDP-choline <=> Phosphatidylcholine. CDP-choline + 1,2-Diacyl-sn-glycerol <=> CMP + Phosphatidylcholine (R01321, EC 2.7.8.2). Catalysed by diacylglycerol cholinephosphotransferase: chpt1 (120534255); choline/ethanolamine phosphotransferase: cept1b (120525924).

Phosphatidylcholine (PC) biosynthesis, PE => PC (module M00091, complete in this genome):
1) Phosphatidylethanolamine <=> Phosphatidyl-N-methylethanolamine. S-Adenosyl-L-methionine + Phosphatidylethanolamine <=> S-Adenosyl-L-homocysteine + Phosphatidyl-N-methylethanolamine (R02056, EC 2.1.1.17). Catalysed by phosphatidylethanolamine/phosphatidyl-N-methylethanolamine N-methyltransferase: pemt (120542819).
2) Phosphatidyl-N-methylethanolamine <=> Phosphatidyl-N-dimethylethanolamine. S-Adenosyl-L-methionine + Phosphatidyl-N-methylethanolamine <=> S-Adenosyl-L-homocysteine + Phosphatidyl-N-dimethylethanolamine (R03424, EC 2.1.1.71). Catalysed by phosphatidylethanolamine/phosphatidyl-N-methylethanolamine N-methyltransferase: pemt.
3) Phosphatidyl-N-dimethylethanolamine <=> Phosphatidylcholine. S-Adenosyl-L-methionine + Phosphatidyl-N-dimethylethanolamine <=> S-Adenosyl-L-homocysteine + Phosphatidylcholine (R01320, EC 2.1.1.71). Catalysed by phosphatidylethanolamine/phosphatidyl-N-methylethanolamine N-methyltransferase: pemt.

Phosphatidylethanolamine (PE) biosynthesis, ethanolamine => PE (module M00092, complete in this genome):
1) Ethanolamine <=> Ethanolamine phosphate. ATP + Ethanolamine <=> ADP + Ethanolamine phosphate (R01468, EC 2.7.1.82). Catalysed by ethanolamine kinase: 120516800, etnk2 (120525854), etnk1 (120534201); choline/ethanolamine kinase: chka, chkb.
2) Ethanolamine phosphate <=> CDP-ethanolamine. CTP + Ethanolamine phosphate <=> Diphosphate + CDP-ethanolamine (R02038, EC 2.7.7.14). Catalysed by ethanolamine-phosphate cytidylyltransferase: pcyt2 (120517067).
3) CDP-ethanolamine <=> Phosphatidylethanolamine. CDP-ethanolamine + 1,2-Diacyl-sn-glycerol <=> CMP + Phosphatidylethanolamine (R02057, EC 2.7.8.1). Catalysed by ethanolaminephosphotransferase: selenoi (120526635), 120530202; choline/ethanolamine phosphotransferase: cept1b.

Glycogen biosynthesis, glucose-1P => glycogen/starch (module M00854, complete in this genome):
1) D-Glucose 1-phosphate <=> UDP-glucose. Reaction R00289 (ugp2b, 120539184), as in step 1 of module M00129.
2) UDP-glucose <=> Amylose. UDP-glucose + Amylose <=> UDP + Amylose (R00292, EC 2.4.1.11). Catalysed by glycogen synthase: gys2 (120539544), gys1 (120543187); glycogenin: gyg2 (120522851), gyg1a (120533765).
3) From the substrate of step 1: D-Glucose 1-phosphate <=> ADP-glucose. Reaction R00948. No gene is listed for this step.
4) ADP-glucose <=> Amylose. Reaction R02421. No gene is listed for this step.
5) Amylose <=> Starch (R02110, EC 2.4.1.18). Catalysed by 1,4-alpha-glucan branching enzyme: 120523552.

Lipoic acid biosynthesis, animals and bacteria, octanoyl-ACP => dihydrolipoyl-H => dihydrolipoyl-E2 (module M00883, complete in this genome):
1) Octanoyl-[acp] <=> [Glycine cleavage system H]-N6-octanoyl-L-lysine. Octanoyl-[acp] + Glycine cleavage system H <=> [Glycine cleavage system H]-N6-octanoyl-L-lysine + Acyl-carrier protein (R12428, EC 2.3.1.181). Catalysed by lipoyl(octanoyl) transferase 2: lipt2 (120523925).
2) [Glycine cleavage system H]-N6-octanoyl-L-lysine <=> Dihydrolipoylprotein. [Glycine cleavage system H]-N6-octanoyl-L-lysine + [Fe-S] cluster scaffold protein carrying a [4Fe-4S]2+ cluster + 2 S-Adenosyl-L-methionine + 2 Reduced [2Fe-2S] ferredoxin + 8 H+ <=> Dihydrolipoylprotein + [Fe-S] cluster scaffold protein + 2 Hydrogen sulfide + 4 Fe2+ + 2 L-Methionine + 2 5'-Deoxyadenosine + 2 Oxidized [2Fe-2S] ferredoxin (R12424, EC 2.8.1.8). Catalysed by lipoyl synthase: lias (120527659).
3) Dihydrolipoylprotein <=> Enzyme N6-(dihydrolipoyl)lysine. Dihydrolipoylprotein + Lipoyl-carrier protein E2 <=> Glycine cleavage system H + Enzyme N6-(dihydrolipoyl)lysine (R12432, EC 2.3.1.204). Catalysed by lipoyltransferase 1: lipt1 (120523011).

Betaine metabolism, animals, betaine => glycine (module M00974, complete in this genome):
1) Betaine <=> N,N-Dimethylglycine. Betaine + L-Homocysteine <=> N,N-Dimethylglycine + L-Methionine (R02821, EC 2.1.1.5). Catalysed by betaine-homocysteine S-methyltransferase: bhmt (120532416).
2) N,N-Dimethylglycine <=> Sarcosine. N,N-Dimethylglycine + Tetrahydrofolate + Electron-transferring flavoprotein <=> Sarcosine + 5,10-Methylenetetrahydrofolate + Reduced electron-transferring flavoprotein (R01565, EC 1.5.8.4). Catalysed by dimethylglycine dehydrogenase: dmgdh (120532415).
3) Sarcosine <=> Glycine. Sarcosine + Tetrahydrofolate + Electron-transferring flavoprotein <=> Glycine + 5,10-Methylenetetrahydrofolate + Reduced electron-transferring flavoprotein (R00611, EC 1.5.8.3). Catalysed by sarcosine dehydrogenase: sardh (120535140).

GDP-Man biosynthesis, Man => GDP-Man (module M01015, complete in this genome):
1) D-Mannose <=> D-Mannose 6-phosphate. ATP + D-Mannose <=> ADP + D-Mannose 6-phosphate (R01326, EC 2.7.1.1). Catalysed by hexokinase: hkdc1, 120519331, hk2, 120542585.
2) D-Mannose 6-phosphate <=> D-Mannose 1-phosphate (R01818, EC 5.4.2.8). Catalysed by phosphomannomutase: pmm1 (120536909), pmm2 (120542006).
3) D-Mannose 1-phosphate <=> GDP-mannose. GTP + D-Mannose 1-phosphate <=> Diphosphate + GDP-mannose (R00885, EC 2.7.7.13). Catalysed by mannose-1-phosphate guanylyltransferase: gmppaa (120531722), gmppb (120540244).

Lactosylceramide biosynthesis (module M00066, complete in this genome):
1) N-Acylsphingosine <=> Glucosylceramide. UDP-glucose + N-Acylsphingosine <=> UDP + Glucosylceramide (R01497, EC 2.4.1.80). Catalysed by ceramide glucosyltransferase: ugcg (120532971).
2) Glucosylceramide <=> Lactosylceramide. Glucosylceramide + UDP-alpha-D-galactose <=> Lactosylceramide + UDP (R03354, EC 2.4.1.274). Catalysed by beta-1,4-galactosyltransferase 6: b4galt6 (120530290); beta-1,4-galactosyltransferase 5: b4galt5 (120514576).

Glutathione biosynthesis, glutamate => glutathione (module M00118, complete in this genome):
1) L-Glutamate <=> gamma-L-Glutamyl-L-cysteine. ATP + L-Glutamate + L-Cysteine <=> ADP + Orthophosphate + gamma-L-Glutamyl-L-cysteine (R00894, EC 6.3.2.2). Catalysed by glutamate---cysteine ligase catalytic subunit: gclc (120516265); glutamate---cysteine ligase regulatory subunit: gclm (120537981).
2) gamma-L-Glutamyl-L-cysteine <=> Glutathione. ATP + gamma-L-Glutamyl-L-cysteine + Glycine <=> ADP + Orthophosphate + Glutathione (R00497, EC 6.3.2.3). Catalysed by glutathione synthase: 120514318, gss (120514535).

Cholecalciferol biosynthesis (module M00103, complete in this genome):
1) 7-Dehydrocholesterol <=> Vitamin D3. 7-Dehydrocholesterol + hn <=> Vitamin D3 (R03311). Non-enzymatic.
2) Vitamin D3 <=> Calcidiol. Calcidiol + [Oxidized NADPH---hemoprotein reductase] + H2O <=> Vitamin D3 + [Reduced NADPH---hemoprotein reductase] + Oxygen (R03611, EC 1.14.14.24). Catalysed by vitamin D 25-hydroxylase: cyp2r1 (120516858).
3) Calcidiol <=> Calcitriol. Calcidiol + 2 Reduced adrenal ferredoxin + 2 H+ + Oxygen <=> Calcitriol + Oxidized adrenal ferredoxin + H2O (R03610, EC 1.14.15.18). Catalysed by calcidiol 1-monooxygenase (25-hydroxyvitamin D3 1alpha-hydroxylase): cyp27b1 (120524845).

Sphingosine degradation (module M00100, complete in this genome):
1) Sphingosine <=> Sphingosine 1-phosphate. Sphingosine + ATP <=> Sphingosine 1-phosphate + ADP (R01926, EC 2.7.1.91). Catalysed by sphingosine kinase: 120517074, sphk2 (120518308).
2) Sphingosine 1-phosphate <=> Ethanolamine phosphate. Sphingosine 1-phosphate <=> Ethanolamine phosphate + Hexadecenal (R06516, EC 4.1.2.27). Catalysed by sphinganine-1-phosphate aldolase: sgpl1 (120530686).

Glycosphingolipid biosynthesis, lacto-series, LacCer => Lc4Cer (module M00070, complete in this genome):
1) Lactosylceramide <=> Lc3Cer. UDP-N-acetyl-D-glucosamine + Lactosylceramide <=> UDP + Lc3Cer (R05971, EC 2.4.1.206). Catalysed by beta-1,3-N-acetylglucosaminyltransferase 5: b3gnt5a (120532760).
2) Lc3Cer <=> Lc4Cer. UDP-D-galactose + Lc3Cer <=> UDP + Lc4Cer (R06006, EC 2.4.1.86). Catalysed by beta-1,3-galactosyltransferase 1: b3galt1b (120531793).

Glycogen degradation, glycogen => glucose-6P (module M00855, complete in this genome):
1) Starch <=> D-Glucose 1-phosphate. Starch + Orthophosphate <=> Amylose + D-Glucose 1-phosphate (R02111, EC 2.4.1.1). Catalysed by glycogen phosphorylase: pygb (120517027), pygl (120518381), 120539269; glycogen debranching enzyme: agla (120515140).
2) D-Glucose 1-phosphate <=> D-Glucose 6-phosphate (R08639, EC 5.4.2.2). Catalysed by phosphoglucomutase: pgm1 (120515254).

GDP-L-Fuc biosynthesis, GDP-Man => GDP-L-Fuc (module M01016, complete in this genome):
1) GDP-mannose <=> GDP-4-dehydro-6-deoxy-D-mannose. GDP-mannose <=> GDP-4-dehydro-6-deoxy-D-mannose + H2O (R00888, EC 4.2.1.47). Catalysed by GDPmannose 4,6-dehydratase: gmds (120529542).
2) GDP-4-dehydro-6-deoxy-D-mannose <=> GDP-L-fucose. GDP-L-fucose + NADP+ <=> GDP-4-dehydro-6-deoxy-D-mannose + NADPH + H+ (R05692, EC 1.1.1.271). Catalysed by GDP-L-fucose synthase: gfus (120529711).

Bile acid biosynthesis, cholesterol => cholate/chenodeoxycholate (module M00104, partly present):
1) Cholesterol <=> 7alpha-Hydroxycholesterol. Reaction R01463. No gene is listed for this step.
2) 7alpha-Hydroxycholesterol <=> 7alpha-Hydroxycholest-4-en-3-one. 7alpha-Hydroxycholesterol + NAD+ <=> 7alpha-Hydroxycholest-4-en-3-one + NADH + H+ (R04263, EC 1.1.1.181). Catalysed by cholest-5-ene-3beta,7alpha-diol 3beta-dehydrogenase: hsd3b7 (120536703).
3) 7alpha-Hydroxycholest-4-en-3-one <=> 4-Cholesten-7alpha,12alpha-diol-3-one. Reaction R04826. No gene is listed for this step.
4) 4-Cholesten-7alpha,12alpha-diol-3-one <=> 7alpha,12alpha-Dihydroxy-5beta-cholestan-3-one. 7alpha,12alpha-Dihydroxy-5beta-cholestan-3-one + NADP+ <=> 4-Cholesten-7alpha,12alpha-diol-3-one + NADPH + H+ (R04823, EC 1.3.1.3). Catalysed by 3-oxo-5-beta-steroid 4-dehydrogenase: 120539380.
5) 7alpha,12alpha-Dihydroxy-5beta-cholestan-3-one <=> 3alpha,7alpha,12alpha-Trihydroxy-5beta-cholestane. Reaction R04824 or R04825. No gene is listed for this step.
6) 3alpha,7alpha,12alpha-Trihydroxy-5beta-cholestane <=> 3alpha,7alpha,12alpha,26-Tetrahydroxy-5beta-cholestane. 3alpha,7alpha,12alpha-Trihydroxy-5beta-cholestane + Oxygen + 2 H+ + 2 Reduced adrenal ferredoxin <=> 3alpha,7alpha,12alpha,26-Tetrahydroxy-5beta-cholestane + H2O + 2 Oxidized adrenal ferredoxin (R04807, EC 1.14.15.15). Catalysed by cholestanetriol 26-monooxygenase: si:dkey-91i10.3 (120530726), 120531223, si:ch211-113j14.1 (120531279).
7) 3alpha,7alpha,12alpha,26-Tetrahydroxy-5beta-cholestane <=> 3alpha,7alpha,12alpha-Trihydroxy-5beta-cholestan-26-al (R08759, EC 1.14.15.15). Catalysed by cholestanetriol 26-monooxygenase: si:dkey-91i10.3, 120531223, si:ch211-113j14.1.
8) 3alpha,7alpha,12alpha-Trihydroxy-5beta-cholestan-26-al <=> 3alpha,7alpha,12alpha-Trihydroxy-5beta-cholestanoate. 3alpha,7alpha,12alpha-Trihydroxy-5beta-cholestan-26-al + Oxygen + 2 H+ + 2 Reduced adrenal ferredoxin <=> 3alpha,7alpha,12alpha-Trihydroxy-5beta-cholestanoate + H2O + 2 Oxidized adrenal ferredoxin (R08761, EC 1.14.15.15). Catalysed by cholestanetriol 26-monooxygenase: si:dkey-91i10.3, 120531223, si:ch211-113j14.1.
9) 3alpha,7alpha,12alpha-Trihydroxy-5beta-cholestanoate <=> (25R)-3alpha,7alpha,12alpha-Trihydroxy-5beta-cholestan-26-oyl-CoA. Reaction R08733. No gene is listed for this step.
10) (25R)-3alpha,7alpha,12alpha-Trihydroxy-5beta-cholestan-26-oyl-CoA <=> (25S)-3alpha,7alpha,12alpha-Trihydroxy-5beta-cholestan-26-oyl-CoA (R08734, EC 5.1.99.4). Catalysed by alpha-methylacyl-CoA racemase: amacr (120527182).
11) (25S)-3alpha,7alpha,12alpha-Trihydroxy-5beta-cholestan-26-oyl-CoA <=> (24E)-3alpha,7alpha,12alpha-Trihydroxy-5beta-cholest-24-enoyl-CoA. Reaction R08735. No gene is listed for this step.
12) (24E)-3alpha,7alpha,12alpha-Trihydroxy-5beta-cholest-24-enoyl-CoA <=> (24R,25R)-3alpha,7alpha,12alpha,24-Tetrahydroxy-5beta-cholestanoyl-CoA. (24R,25R)-3alpha,7alpha,12alpha,24-Tetrahydroxy-5beta-cholestanoyl-CoA <=> (24E)-3alpha,7alpha,12alpha-Trihydroxy-5beta-cholest-24-enoyl-CoA + H2O (R04813, EC 4.2.1.107). Catalysed by (3R)-3-hydroxyacyl-CoA dehydrogenase / 3a,7a,12a-trihydroxy-5b-cholest-24-enoyl-CoA hydratase / enoyl-CoA hydratase 2: hsd17b4.
13) (24R,25R)-3alpha,7alpha,12alpha,24-Tetrahydroxy-5beta-cholestanoyl-CoA <=> 3alpha,7alpha,12alpha-Trihydroxy-5beta-24-oxocholestanoyl-CoA. (24R,25R)-3alpha,7alpha,12alpha,24-Tetrahydroxy-5beta-cholestanoyl-CoA + NAD+ <=> 3alpha,7alpha,12alpha-Trihydroxy-5beta-24-oxocholestanoyl-CoA + NADH + H+ (R04812, EC 1.1.1.-). Catalysed by (3R)-3-hydroxyacyl-CoA dehydrogenase / 3a,7a,12a-trihydroxy-5b-cholest-24-enoyl-CoA hydratase / enoyl-CoA hydratase 2: hsd17b4.
14) 3alpha,7alpha,12alpha-Trihydroxy-5beta-24-oxocholestanoyl-CoA <=> Choloyl-CoA. Propanoyl-CoA + Choloyl-CoA <=> CoA + 3alpha,7alpha,12alpha-Trihydroxy-5beta-24-oxocholestanoyl-CoA (R03719, EC 2.3.1.176). Catalysed by sterol carrier protein 2: scp2a.
15) Choloyl-CoA <=> Cholic acid. Choloyl-CoA + H2O <=> Cholic acid + CoA (R07296, EC 3.1.2.27). Catalysed by acyl-CoA thioesterase 8: acot8 (120514560).
16) From the product of step 2: 7alpha-Hydroxycholest-4-en-3-one <=> 7alpha-Hydroxy-5beta-cholestan-3-one. 7alpha-Hydroxy-5beta-cholestan-3-one + NADP+ <=> 7alpha-Hydroxycholest-4-en-3-one + NADPH + H+ (R04817, EC 1.3.1.3). Catalysed by 3-oxo-5-beta-steroid 4-dehydrogenase: 120539380.
17) 7alpha-Hydroxy-5beta-cholestan-3-one <=> 3alpha,7alpha-Dihydroxy-5beta-cholestane. Reaction R04818 or R04819. No gene is listed for this step.
18) 3alpha,7alpha-Dihydroxy-5beta-cholestane <=> 3alpha,7alpha,26-Trihydroxy-5beta-cholestane. 3alpha,7alpha-Dihydroxy-5beta-cholestane + Oxygen + 2 H+ + 2 Reduced adrenal ferredoxin <=> 3alpha,7alpha,26-Trihydroxy-5beta-cholestane + H2O + 2 Oxidized adrenal ferredoxin (R04806, EC 1.14.15.15). Catalysed by cholestanetriol 26-monooxygenase: si:dkey-91i10.3, 120531223, si:ch211-113j14.1.
19) 3alpha,7alpha,26-Trihydroxy-5beta-cholestane <=> 3alpha,7alpha-Dihydroxy-5beta-cholestan-26-al (R08758, EC 1.14.15.15). Catalysed by cholestanetriol 26-monooxygenase: si:dkey-91i10.3, 120531223, si:ch211-113j14.1.
20) 3alpha,7alpha-Dihydroxy-5beta-cholestan-26-al <=> 3alpha,7alpha-Dihydroxy-5beta-cholestanate. 3alpha,7alpha-Dihydroxy-5beta-cholestan-26-al + Oxygen + 2 H+ + 2 Reduced adrenal ferredoxin <=> 3alpha,7alpha-Dihydroxy-5beta-cholestanate + H2O + 2 Oxidized adrenal ferredoxin (R08760, EC 1.14.15.15). Catalysed by cholestanetriol 26-monooxygenase: si:dkey-91i10.3, 120531223, si:ch211-113j14.1.
21) 3alpha,7alpha-Dihydroxy-5beta-cholestanate <=> (25R)-3alpha,7alpha-Dihydroxy-5beta-cholestanoyl-CoA. Reaction R08738. No gene is listed for this step.
22) (25R)-3alpha,7alpha-Dihydroxy-5beta-cholestanoyl-CoA <=> (25S)-3alpha,7alpha-Dihydroxy-5beta-cholestanoyl-CoA (R08739, EC 5.1.99.4). Catalysed by alpha-methylacyl-CoA racemase: amacr.
23) (25S)-3alpha,7alpha-Dihydroxy-5beta-cholestanoyl-CoA <=> (24E)-3alpha,7alpha-Dihydroxy-5beta-cholest-24-enoyl-CoA. Reaction R08740. No gene is listed for this step.
24) (24E)-3alpha,7alpha-Dihydroxy-5beta-cholest-24-enoyl-CoA <=> (24R,25R)-3alpha,7alpha,24-Trihydroxy-5beta-cholestanoyl-CoA. (24E)-3alpha,7alpha-Dihydroxy-5beta-cholest-24-enoyl-CoA + H2O <=> (24R,25R)-3alpha,7alpha,24-Trihydroxy-5beta-cholestanoyl-CoA (R04809, EC 4.2.1.107). Catalysed by (3R)-3-hydroxyacyl-CoA dehydrogenase / 3a,7a,12a-trihydroxy-5b-cholest-24-enoyl-CoA hydratase / enoyl-CoA hydratase 2: hsd17b4.
25) (24R,25R)-3alpha,7alpha,24-Trihydroxy-5beta-cholestanoyl-CoA <=> 3alpha,7alpha-Dihydroxy-5beta-24-oxocholestanoyl-CoA. (24R,25R)-3alpha,7alpha,24-Trihydroxy-5beta-cholestanoyl-CoA + NAD+ <=> 3alpha,7alpha-Dihydroxy-5beta-24-oxocholestanoyl-CoA + NADH + H+ (R04810, EC 1.1.1.-). Catalysed by (3R)-3-hydroxyacyl-CoA dehydrogenase / 3a,7a,12a-trihydroxy-5b-cholest-24-enoyl-CoA hydratase / enoyl-CoA hydratase 2: hsd17b4.
26) 3alpha,7alpha-Dihydroxy-5beta-24-oxocholestanoyl-CoA <=> Chenodeoxycholoyl-CoA. Propanoyl-CoA + Chenodeoxycholoyl-CoA <=> CoA + 3alpha,7alpha-Dihydroxy-5beta-24-oxocholestanoyl-CoA (R04811, EC 2.3.1.176). Catalysed by sterol carrier protein 2: scp2a.
27) Chenodeoxycholoyl-CoA <=> Chenodeoxycholate. Chenodeoxycholate + CoA <=> Chenodeoxycholoyl-CoA + H2O (R03974, EC 3.1.2.27). Catalysed by acyl-CoA thioesterase 8: acot8.

N-glycan precursor biosynthesis (module M00055, partly present):
1) Dolichyl phosphate <=> N-Acetyl-D-glucosaminyldiphosphodolichol. Reaction R05969. No gene is listed for this step.
2) N-Acetyl-D-glucosaminyldiphosphodolichol <=> N,N'-Chitobiosyldiphosphodolichol. UDP-N-acetyl-D-glucosamine + N-Acetyl-D-glucosaminyldiphosphodolichol <=> UDP + N,N'-Chitobiosyldiphosphodolichol (R05970, EC 2.4.1.141). Catalysed by beta-1,4-N-acetylglucosaminyltransferase: alg13 (120537535); beta-1,4-N-acetylglucosaminyltransferase: alg14 (120515037).
3) N,N'-Chitobiosyldiphosphodolichol <=> (GlcNAc)2 (Man)1 (PP-Dol)1. GDP-D-mannose + N,N'-Chitobiosyldiphosphodolichol <=> GDP + G00003 (R05972, EC 2.4.1.142). Catalysed by beta-1,4-mannosyltransferase: alg1 (120541922).
4) (GlcNAc)2 (Man)1 (PP-Dol)1 <=> (GlcNAc)2 (Man)2 (PP-Dol)1. GDP-D-mannose + G00003 <=> GDP + G00004 (R05973, EC 2.4.1.132). Catalysed by alpha-1,3/alpha-1,6-mannosyltransferase: alg2 (120515404).
5) (GlcNAc)2 (Man)2 (PP-Dol)1 <=> (GlcNAc)2 (Man)3 (PP-Dol)1. GDP-D-mannose + G00004 <=> GDP + G00005 (R06238, EC 2.4.1.257). Catalysed by alpha-1,3/alpha-1,6-mannosyltransferase: alg2.
6) (GlcNAc)2 (Man)3 (PP-Dol)1 <=> (GlcNAc)2 (Man)4 (PP-Dol)1. G00005 + GDP-D-mannose <=> G10526 + GDP (R06127, EC 2.4.1.131). Catalysed by alpha-1,2-mannosyltransferase: alg11 (120523683).
7) (GlcNAc)2 (Man)4 (PP-Dol)1 <=> (GlcNAc)2 (Man)5 (PP-Dol)1. G10526 + GDP-D-mannose <=> G00006 + GDP (R06128, EC 2.4.1.131). Catalysed by alpha-1,2-mannosyltransferase: alg11.
8) (GlcNAc)2 (Man)5 (PP-Dol)1 <=> (GlcNAc)2 (Man)6 (PP-Dol)1. Dolichyl phosphate D-mannose + G00006 <=> Dolichyl phosphate + G10595 (R06258, EC 2.4.1.258). Catalysed by alpha-1,3-mannosyltransferase: alg3 (120536858).
9) (GlcNAc)2 (Man)6 (PP-Dol)1 <=> (GlcNAc)2 (Man)7 (PP-Dol)1. Dolichyl phosphate D-mannose + G10595 <=> Dolichyl phosphate + G10596 (R06259, EC 2.4.1.259). Catalysed by alpha-1,2-mannosyltransferase: alg9 (120535844).
10) (GlcNAc)2 (Man)7 (PP-Dol)1 <=> (GlcNAc)2 (Man)8 (PP-Dol)1. Dolichyl phosphate D-mannose + G10596 <=> Dolichyl phosphate + G10597 (R06260, EC 2.4.1.260). Catalysed by alpha-1,6-mannosyltransferase: alg12 (120533937).
11) (GlcNAc)2 (Man)8 (PP-Dol)1 <=> (GlcNAc)2 (Man)9 (PP-Dol)1. Dolichyl phosphate D-mannose + G10597 <=> Dolichyl phosphate + G00007 (R06261, EC 2.4.1.261). Catalysed by alpha-1,2-mannosyltransferase: alg9.
12) From the substrate of step 1: Dolichyl phosphate <=> Dolichyl beta-D-glucosyl phosphate. UDP-glucose + Dolichyl phosphate <=> UDP + Dolichyl beta-D-glucosyl phosphate (R01005, EC 2.4.1.117). Catalysed by dolichyl-phosphate beta-glucosyltransferase: alg5 (120524012).
13) Dolichyl beta-D-glucosyl phosphate + (GlcNAc)2 (Man)9 (PP-Dol)1 <=> (Glc)1 (GlcNAc)2 (Man)9 (PP-Dol)1. Dolichyl D-glucosyl phosphate + G00007 <=> Dolichyl phosphate + G10598 (R06262, EC 2.4.1.267). Catalysed by alpha-1,3-glucosyltransferase: alg6 (120514276).
14) (Glc)1 (GlcNAc)2 (Man)9 (PP-Dol)1 <=> (Glc)2 (GlcNAc)2 (Man)9 (PP-Dol)1. Dolichyl D-glucosyl phosphate + G10598 <=> Dolichyl phosphate + G10599 (R06263, EC 2.4.1.265). Catalysed by alpha-1,3-glucosyltransferase: alg8 (120523212).
15) (Glc)2 (GlcNAc)2 (Man)9 (PP-Dol)1 <=> (Glc)3 (GlcNAc)2 (Man)9 (PP-Dol)1. Dolichyl D-glucosyl phosphate + G10599 <=> Dolichyl phosphate + G00008 (R06264, EC 2.4.1.256). Catalysed by alpha-1,2-glucosyltransferase: alg10 (120533949).

Photorespiration (module M00532, partly present):
1) D-Ribulose 1,5-bisphosphate <=> 2-Phosphoglycolate + 3-Phospho-D-glycerate. Reaction R03140. No gene is listed for this step.
2) 2-Phosphoglycolate <=> Glycolate. 2-Phosphoglycolate + H2O <=> Glycolate + Orthophosphate (R01334, EC 3.1.3.18). Catalysed by phosphoglycolate phosphatase: pgp (120543398).
3) Glycolate + Oxygen <=> Glyoxylate + Hydrogen peroxide (R00475, EC 1.1.3.15). Catalysed by (S)-2-hydroxy-acid oxidase: hao1 (120516807), hao2 (120522929).
4) Hydrogen peroxide => Oxygen. 2 Hydrogen peroxide <=> Oxygen + 2 H2O (R00009, EC 1.11.1.6). Catalysed by catalase: cat (120523232).
5) From the product of step 3: Glyoxylate + L-Glutamate <=> 2-Oxoglutarate + Glycine. Glycine + 2-Oxoglutarate <=> Glyoxylate + L-Glutamate (R00372, EC 2.6.1.44). Catalysed by alanine-glyoxylate transaminase / (R)-3-amino-2-methylpropionate-pyruvate transaminase: agxt2 (120527283); alanine-glyoxylate transaminase / serine-glyoxylate transaminase / serine-pyruvate transaminase: 120534846.
  Alternative to step 5: Glyoxylate <=> Glycine. L-Alanine + Glyoxylate <=> Pyruvate + Glycine (R00369, EC 2.6.1.44). Catalysed by alanine-glyoxylate transaminase / (R)-3-amino-2-methylpropionate-pyruvate transaminase: agxt2; alanine-glyoxylate transaminase / serine-glyoxylate transaminase / serine-pyruvate transaminase: 120534846.
6) Glycine <=> L-Serine. Reaction R00945 (shmt2, shmt1), as in step 1 of module M00141.
7) L-Serine + Glyoxylate <=> Hydroxypyruvate + Glycine (R00588, EC 2.6.1.45). Catalysed by alanine-glyoxylate transaminase / serine-glyoxylate transaminase / serine-pyruvate transaminase: 120534846.
8) Hydroxypyruvate <=> D-Glycerate. D-Glycerate + NAD+ <=> Hydroxypyruvate + NADH + H+ (R01388, EC 1.1.1.81). Catalysed by glyoxylate/hydroxypyruvate reductase: 120532368, 120532369. Alternatively: D-Glycerate + NADP+ <=> Hydroxypyruvate + NADPH + H+ (R01392, EC 1.1.1.79, 1.1.1.81). Catalysed by glyoxylate/hydroxypyruvate reductase: 120532368, 120532369.
9) D-Glycerate <=> 3-Phospho-D-glycerate. Reaction R01514. No gene is listed for this step.
10) From the product of step 7: Glycine <=> Ammonia. Reaction R01221 (gldc, dldh, amt, gcshb), as in step 4 of module M00621.

Tetrahydrofolate biosynthesis, GTP => THF (module M00126, partly present):
1) GTP <=> Formamidopyrimidine nucleoside triphosphate. Reaction R00428 (gch2, gch1), as in step 1 of module M00842.
2) Formamidopyrimidine nucleoside triphosphate <=> 2,5-Diaminopyrimidine nucleoside triphosphate. Reaction R05046 (gch2, gch1), as in step 2 of module M00842.
3) 2,5-Diaminopyrimidine nucleoside triphosphate <=> 2,5-Diamino-6-(5'-triphosphoryl-3',4'-trihydroxy-2'-oxopentyl)-amino-4-oxopyrimidine. Reaction R05048 (gch2, gch1), as in step 3 of module M00842.
4) 2,5-Diamino-6-(5'-triphosphoryl-3',4'-trihydroxy-2'-oxopentyl)-amino-4-oxopyrimidine <=> 7,8-Dihydroneopterin 3'-triphosphate. Reaction R04639 (gch2, gch1), as in step 4 of module M00842.
5) 7,8-Dihydroneopterin 3'-triphosphate <=> Dihydroneopterin phosphate. Reaction R04638. No gene is listed for this step.
6) Dihydroneopterin phosphate <=> 7,8-Dihydroneopterin. Reaction R04621. No gene is listed for this step.
  Alternative to steps 5-6: 7,8-Dihydroneopterin 3'-triphosphate <=> 7,8-Dihydroneopterin. 7,8-Dihydroneopterin 3'-triphosphate + 3 H2O <=> 7,8-Dihydroneopterin + 3 Orthophosphate (R04620, EC 3.1.3.1). Catalysed by alkaline phosphatase: alpl (120530912), 120536792, 120537410, alp3 (120539996), alpi.1 (120540408).
7) 7,8-Dihydroneopterin <=> 6-(Hydroxymethyl)-7,8-dihydropterin. Reaction R03504. No gene is listed for this step.
8) 6-(Hydroxymethyl)-7,8-dihydropterin <=> 6-Hydroxymethyl-7,8-dihydropterin diphosphate. Reaction R03503. No gene is listed for this step.
